One subsystem of Model Exported from COBRA Toolbox (sybirg/S12_gem), a genome-scale metabolic model of an organism or community that the file does not name: 6 reactions and 10 genes.

1. 4-hydroxy-tetrahydrodipicolinate synthase
   L-aspartate 4-semialdehyde + pyruvate -> (2S,4S)-4-hydroxy-2,3,4,5-tetrahydrodipicolinate + H+ + H2O  (unknownCompartment1)
   Genes: RPPX_RS02995 or RPPX_RS17525 or RPPX_RS24785
   Evidence: PMID 20503968

2. 4-hydroxy-tetrahydrodipicolinate reductase
   (2S,4S)-4-hydroxy-2,3,4,5-tetrahydrodipicolinate + NADH-P-OR-NOP + H+ -> (S)-2,3,4,5-tetrahydrodipicolinate + NAD(P)+ + H2O  (unknownCompartment1)
   Genes: RPPX_RS13370
   Evidence: PMID 4378965

3. diaminopimelate epimerase
   L,L-diaminopimelate <-> meso-diaminopimelate  (unknownCompartment1)
   Genes: RPPX_RS10345

4. diaminopimelate decarboxylase
   meso-diaminopimelate + H+ -> CO2 + L-lysine  (unknownCompartment1)
   Genes: RPPX_RS10350 or RPPX_RS17725

5. aspartate kinase;aspartokinase
   ATP + L-aspartate -> ADP + L-aspartyl-4-phosphate  (unknownCompartment1)
   Genes: RPPX_RS02250

6. aspartate semialdehyde dehydrogenase;aspartate-beta-semialdehyde dehydrogenase;aspartate-semialdehyde dehydrogenase
   L-aspartate 4-semialdehyde + NADP+ + phosphate <-> L-aspartyl-4-phosphate + NADPH + H+  (unknownCompartment1)
   Genes: RPPX_RS17190 or RPPX_RS17200

Subsystem: L-lysine biosynthesis II